Model Exported from COBRA Toolbox (beggi9/ElAA4): Methionine Metabolism
Organism: an organism or community that the file does not name
10 reactions and 12 genes.

1. S-adenosylhomocysteine nucleosidase (AHCYSNS), EC 3.2.2.9
   H2O + S-Adenosyl-L-homocysteine => Adenine + S-Ribosyl-L-homocysteine  (cytoplasm)
   Genes: COBRAProtein64 [BUE86_RS10465]

2. S-ribosylhomocysteine cleavage enzyme (RHCCE), EC 4.4.1.21
   S-Ribosyl-L-homocysteine => 4,5-dihydroxy-2,3-pentanedione + L-Homocysteine  (cytoplasm)
   Genes: COBRAProtein1148 [BUE86_RS19625]

3. Autoinducer-2 kinase (AI2K)
   ATP + 4,5-dihydroxy-2,3-pentanedione => H+ + ADP + (4S)-4-hydroxy-5-phosphonooxypentane-2,3-dione  (cytoplasm)
   Genes: COBRAProtein178 [BUE86_RS17645]

4. Phospho-AI-2 isomerase (PAI2I)
   (4S)-4-hydroxy-5-phosphonooxypentane-2,3-dione => 3-hydroxy-5-phosphonooxypentane-2,4-dione  (cytoplasm)
   Genes: COBRAProtein1044 [BUE86_RS17680]

5. 3-hydroxy-2,4-pentadione 5-phosphate thiolase (PAI2T)
   CoA + 3-hydroxy-5-phosphonooxypentane-2,4-dione => Acetyl-CoA + Dihydroxyacetone phosphate  (cytoplasm)
   Genes: COBRAProtein1045 [BUE86_RS17675]

6. Methionine synthase (METS), EC 2.1.1.13
   L-Homocysteine + 5-Methyltetrahydrofolate => H+ + 5,6,7,8-Tetrahydrofolate + L-Methionine  (cytoplasm)
   Genes: COBRAProtein896 [BUE86_RS13100] or COBRAProtein897 [BUE86_RS15360]

7. Methionine adenosyltransferase (METAT), EC 2.5.1.6
   H2O + ATP + L-Methionine => Diphosphate + Phosphate + S-Adenosyl-L-methionine  (cytoplasm)
   Genes: COBRAProtein891 [BUE86_RS18430]

8. Homoserine O-succinyltransferase (HSST), EC 2.3.1.46
   Succinyl-CoA + L-Homoserine => CoA + O-Succinyl-L-homoserine  (cytoplasm)
   Genes: COBRAProtein784 [BUE86_RS13125]

9. O-succinylhomoserine lyase (L-cysteine) (SHSL1), EC 2.5.1.48
   L-Cysteine + O-Succinyl-L-homoserine => H+ + Succinate + L-Cystathionine  (cytoplasm)
   Genes: COBRAProtein1195 [BUE86_RS14930]

10. Cystathionine b-lyase (CYSTL), EC 4.4.1.8
   H2O + L-Cystathionine => Pyruvate + Ammonium + L-Homocysteine  (cytoplasm)
   Genes: COBRAProtein439 [BUE86_RS18170] or COBRAProtein444 [BUE86_RS04475]

Genes: COBRAProtein64, COBRAProtein178, COBRAProtein439, COBRAProtein444, COBRAProtein784, COBRAProtein891, COBRAProtein896, COBRAProtein897, COBRAProtein1044, COBRAProtein1045, COBRAProtein1148, COBRAProtein1195